One carbon pool by folate in Corynebacterium atypicum
Subsystem of 191610.3 (emmamglass/ProbioticsAndWomensHealth), a genome-scale metabolic model of Corynebacterium atypicum. It holds 15 reactions and 14 genes.
The model file names no subsystems; reactions are grouped by the subsystem or pathway that their identifiers have in BiGG, VMH, KEGG or MetaCyc, so a group may be only a fragment of its pathway.
The model names genes by KEGG entries, such as cax:CATYP_07530. These are probably homologs, not this organism's own genes.

- 5-Formyltetrahydrofolate + H+ -> H2O + 5-10-Methenyltetrahydrofolate in the cytosol. RXN-6321 (EC 2.1.2.10), encoded by cax:CATYP_07530 or lrs:PX52LOC_05130.
- 2 H+ + Tetrahydrofolate + N-Formyl-GAR <-> 5-10-Methenyltetrahydrofolate + GAR + H2O in the cytosol. N2-Formyl-N1-(5-phospho-D-ribosyl)glycinamide formyltransferase (EC 2.1.2.2), encoded by cax:CATYP_09310 or cax:CATYP_03265.
- H+ + 10-Formyltetrahydrofolate <-> H2O + 5-10-Methenyltetrahydrofolate in the cytosol. Methenyltetrahydrofolate Cyclohydrolase (EC 3.5.4.9), encoded by cax:CATYP_02475.
- NADPH + 5-10-Methenyltetrahydrofolate <-> NADP + 5-10-Methylenetetrahydrofolate in the cytosol. Methylenetetrahydrofolate Dehydrogenase (Nadp+) (EC 1.5.1.5), encoded by cax:CATYP_02475.
- NADH + H+ + 5-10-Methylenetetrahydrofolate <-> 5-Methyltetrahydrofolate + NAD in the cytosol. 5-Methyltetrahydrofolate:Nad+ Oxidoreductase (EC 1.5.1.20), encoded by bbar:RHAL1_02630.
- NADPH + H+ + 5-10-Methylenetetrahydrofolate <-> NADP + 5-Methyltetrahydrofolate in the cytosol. 5,10-methylenetetrahydrofolate reductase (FADH)-(NADP) (EC 1.5.1.20), encoded by bbar:RHAL1_02630.
- ATP + 5-Formyltetrahydrofolate -> ADP + Phosphate + 5-10-Methenyltetrahydrofolate in the cytosol. 5-Formyltetrahydrofolate Cyclo-Ligase (EC 6.3.3.2), encoded by thep:DYI95_002260 or cax:CATYP_03340 or lpil:LIP_0154.
- Tetrahydrofolate + ATP + Formate <-> 10-Formyltetrahydrofolate + ADP + Phosphate in the cytosol. Formate--Tetrahydrofolate Ligase (EC 6.3.4.3), encoded by cax:CATYP_05245 or asac:ATHSA_0965.
- L-Methionyl-tRNA + 10-Formyltetrahydrofolate <-> N-Formylmethionyl-tRNA + H+ + Tetrahydrofolate in the cytosol. 10-Formyltetrahydrofolate:L-methionyl-tRNA N-formyltransferase (EC 2.1.2.9), encoded by thep:DYI95_004580 or csx:CSING_06585.
- Folate + 2 NADPH + 2 H+ <-> 2 NADP + Tetrahydrofolate in the cytosol. 5,6,7,8-Tetrahydrofolate:Nadp+ Oxidoreductase (EC 1.5.1.3), encoded by cfk:CFRA_03440.
- NADP + Tetrahydrofolate <-> NADPH + H+ + Dihydrofolate in the cytosol. 5,6,7,8-tetrahydrofolate:NADP+ oxidoreductase (EC 1.5.1.3), encoded by cfk:CFRA_03440.
- Dihydrofolate + NAD <-> NADH + H+ + Folate in the cytosol. Dihydrofolate:NAD+ oxidoreductase (EC 1.5.1.3), encoded by cfk:CFRA_03440.
- 2 NAD + Tetrahydrofolate <-> 2 NADH + 2 H+ + Folate in the cytosol. 5,6,7,8-Tetrahydrofolate:NAD+ oxidoreductase (EC 1.5.1.3), encoded by cfk:CFRA_03440.
- NADP + Dihydrofolate <-> NADPH + H+ + Folate in the cytosol. Dihydrofolate:NADP+ oxidoreductase (EC 1.5.1.3), encoded by cfk:CFRA_03440.
- NADH + H+ + Dihydrofolate <-> NAD + Tetrahydrofolate in the cytosol. 5,6,7,8-Tetrahydrofolate:NAD+ oxidoreductase (EC 1.5.1.3), encoded by cfk:CFRA_03440.